A KEGG organism pathway
Organism: Candidatus Palibaumannia cicadellinicola BGSS (Prokaryotes > Bacteria > other Gammaproteobacteria > Palibaumannia)
Genes are placed on KEGG's reference pathway by orthology. The organism may not use every step.
Only part of this genome's gene assignments is listed here.

Reaction sequence 1 (genes listed for only part of it):
(1) L-Glutamyl-tRNA(Glu) => (S)-4-Amino-5-oxopentanoate. Reaction R04109.
(2) (S)-4-Amino-5-oxopentanoate => 5-Aminolevulinate. Reaction R02272.
(3) 5-Aminolevulinate => Porphobilinogen. 2 5-Aminolevulinate <=> Porphobilinogen + 2 H2O (R00036, EC 4.2.1.24). Catalysed by porphobilinogen synthase: Porphobilinogen (IM45_939).
(4) Porphobilinogen => Hydroxymethylbilane. 4 Porphobilinogen + H2O <=> Hydroxymethylbilane + 4 Ammonia (R00084, EC 2.5.1.61). Catalysed by hydroxymethylbilane synthase: IM45_149.
(5) Hydroxymethylbilane => Uroporphyrinogen III. Hydroxymethylbilane <=> Uroporphyrinogen III + H2O (R03165, EC 4.2.1.75). Catalysed by uroporphyrinogen-III synthase: IM45_150.
(6) Uroporphyrinogen III => Precorrin 2. 2 S-Adenosyl-L-methionine + Uroporphyrinogen III <=> 2 S-Adenosyl-L-homocysteine + Precorrin 2 (R03194, EC 2.1.1.107). Catalysed by uroporphyrin-III C-methyltransferase / precorrin-2 dehydrogenase / sirohydrochlorin ferrochelatase: IM45_499.
(7) Precorrin 2 => Sirohydrochlorin. Precorrin 2 + NAD+ <=> Sirohydrochlorin + NADH + H+ (R03947, EC 1.3.1.76). Catalysed by uroporphyrin-III C-methyltransferase / precorrin-2 dehydrogenase / sirohydrochlorin ferrochelatase: IM45_499.
(8) Sirohydrochlorin => Siroheme. Siroheme + 2 H+ <=> Fe2+ + Sirohydrochlorin (R02864, EC 4.99.1.4). Catalysed by uroporphyrin-III C-methyltransferase / precorrin-2 dehydrogenase / sirohydrochlorin ferrochelatase: IM45_499.

Further reactions:
  L-Glutamate => L-Glutamyl-tRNA(Glu). tRNA(Glu) + L-Glutamate + ATP <=> L-Glutamyl-tRNA(Glu) + Diphosphate + AMP (R05578, EC 6.1.1.17). Catalysed by glutamyl-tRNA synthetase: IM45_1011.
  Heme => Heme O. Heme + H2O + trans,trans-Farnesyl diphosphate <=> Heme O + Diphosphate (R07411, EC 2.5.1.141). Catalysed by heme o synthase: IM45_621.

The pathway described above: Porphyrin metabolism - Candidatus Palibaumannia cicadellinicola BGSS
KEGG pathway bcib00860
Class: Metabolism > Metabolism of cofactors and vitamins

Porphyrins are a group of chemical compounds with the backbone ring structure consisting of four linked pyrrole units. Metal complexes of porphyrins, as well as those of corrinoids with the one-carbon shorter ring structure, play important biological roles. They include iron-containing heme, magnesium-containing chlorophyll, nickel-containing coenzyme F430 and cobalt-containing cobamide (such as vitamin B12 coenzyme) as shown in this map.
